Primary bile acid biosynthesis in an organism that the file does not name
Subsystem of halo_keggmodel_10 (Halo-GEM), a genome-scale metabolic model of an organism that the file does not name. It holds 4 reactions and 3 genes.

- H2O + Taurocholate ⇌ Taurine + Cholic acid in the system. Taurocholate amidohydrolase (EC 3.5.1.24), encoded by g1818 or g0240 or g1578. Included by getKEGGModelFromOrganism (using HMMs)
- H2O + Glycocholate ⇌ Glycine + Cholic acid in the system. Glycocholate amidohydrolase (EC 3.5.1.24), encoded by g1818 or g0240 or g1578. Included by getKEGGModelFromOrganism (using HMMs)
- H2O + Glycochenodeoxycholate → Glycine + Chenodeoxycholate in the system. Glycochenodeoxycholate amidohydrolase (EC 3.5.1.24), encoded by g1818 or g0240 or g1578. Included by getKEGGModelFromOrganism (using HMMs)
- H2O + Taurochenodeoxycholate → Taurine + Chenodeoxycholate in the system. chenodeoxycholoyltaurine amidohydrolase (EC 3.5.1.24, 3.5.1.74), encoded by g1818 or g0240 or g1578. Included by getKEGGModelFromOrganism (using HMMs)

Genes: g1818, g0240, g1578